One subsystem of model (KeitaS/drug), a genome-scale metabolic model of Escherichia coli str. K-12 substr. MG1655: 134 reactions and 53 genes.

reaction | equation | compartment | EC | gene rule | PMID
3-oxoacyl-[acyl-carrier-protein] reductase (n-C4:0) | Acetoacetyl-ACP + H+ + Nicotinamide adenine dinucleotide phosphate - reduced <-> (3R)-3-Hydroxyacyl-[acyl-carrier protein] + Nicotinamide adenine dinucleotide phosphate | cytoplasm | 1.1.1.100 | fabG [b1093] | -
3-hydroxyacyl-[acyl-carrier-protein] dehydratase (n-C4:0) | (3R)-3-Hydroxyacyl-[acyl-carrier protein] -> But-2-enoyl-[acyl-carrier protein] + H2O | cytoplasm | 4.2.1.58 | fabA [b0954] or fabZ [b0180] | -
enoyl-[acyl-carrier-protein] reductase (NADH) (n-C4:0) | H+ + But-2-enoyl-[acyl-carrier protein] + Nicotinamide adenine dinucleotide - reduced -> Nicotinamide adenine dinucleotide + Butyryl-ACP (n-C4:0ACP) | cytoplasm | 2.3.1.- | fabI [b1288] | -
3-oxoacyl-[acyl-carrier-protein] synthase (n-C6:0) | H+ + Malonyl-[acyl-carrier protein] + Butyryl-ACP (n-C4:0ACP) -> acyl carrier protein + 3-Oxohexanoyl-[acyl-carrier protein] + CO2 | cytoplasm | 2.3.1.86 | fabF [b1095] or fabB [b2323] | -
3-oxoacyl-[acyl-carrier-protein] reductase (n-C6:0) | Nicotinamide adenine dinucleotide phosphate - reduced + 3-Oxohexanoyl-[acyl-carrier protein] + H+ <-> (R)-3-Hydroxyhexanoyl-[acyl-carrier protein] + Nicotinamide adenine dinucleotide phosphate | cytoplasm | 1.1.1.100, 2.3.1.-, 2.3.1.85 | fabG [b1093] | -
3-hydroxyacyl-[acyl-carrier-protein] dehydratase (n-C6:0) | (R)-3-Hydroxyhexanoyl-[acyl-carrier protein] -> H2O + trans-Hex-2-enoyl-[acyl-carrier protein] | cytoplasm | 2.3.1.-, 2.3.1.85, 2.3.1.86 | fabA [b0954] or fabZ [b0180] | -
enoyl-[acyl-carrier-protein] reductase (NADH) (n-C6:0) | trans-Hex-2-enoyl-[acyl-carrier protein] + Nicotinamide adenine dinucleotide - reduced + H+ -> Nicotinamide adenine dinucleotide + Hexanoyl-ACP (n-C6:0ACP) | cytoplasm | 2.3.1.- | fabI [b1288] | -
3-oxoacyl-[acyl-carrier-protein] synthase (n-C8:0) | Hexanoyl-ACP (n-C6:0ACP) + H+ + Malonyl-[acyl-carrier protein] -> 3-Oxooctanoyl-[acyl-carrier protein] + acyl carrier protein + CO2 | cytoplasm | 2.3.1.86 | fabB [b2323] or fabF [b1095] | -
3-oxoacyl-[acyl-carrier-protein] reductase (n-C8:0) | Nicotinamide adenine dinucleotide phosphate - reduced + 3-Oxooctanoyl-[acyl-carrier protein] + H+ <-> Nicotinamide adenine dinucleotide phosphate + (R)-3-Hydroxyoctanoyl-[acyl-carrier protein] | cytoplasm | 1.1.1.100, 2.3.1.-, 2.3.1.85 | fabG [b1093] | -
3-hydroxyacyl-[acyl-carrier-protein] dehydratase (n-C8:0) | (R)-3-Hydroxyoctanoyl-[acyl-carrier protein] -> H2O + trans-Oct-2-enoyl-[acyl-carrier protein] | cytoplasm | 2.3.1.-, 2.3.1.85, 2.3.1.86 | fabA [b0954] or fabZ [b0180] | -
enoyl-[acyl-carrier-protein] reductase (NADH) (n-C8:0) | H+ + Nicotinamide adenine dinucleotide - reduced + trans-Oct-2-enoyl-[acyl-carrier protein] -> Nicotinamide adenine dinucleotide + Octanoyl-ACP (n-C8:0ACP) | cytoplasm | 2.3.1.- | fabI [b1288] | -
3-oxoacyl-[acyl-carrier-protein] synthase (n-C10:0) | H+ + Octanoyl-ACP (n-C8:0ACP) + Malonyl-[acyl-carrier protein] -> 3-Oxodecanoyl-[acyl-carrier protein] + acyl carrier protein + CO2 | cytoplasm | 2.3.1.86 | fabB [b2323] or fabF [b1095] | -
3-oxoacyl-[acyl-carrier-protein] reductase (n-C10:0) | Nicotinamide adenine dinucleotide phosphate - reduced + H+ + 3-Oxodecanoyl-[acyl-carrier protein] <-> Nicotinamide adenine dinucleotide phosphate + (R)-3-Hydroxydecanoyl-[acyl-carrier protein] | cytoplasm | 1.1.1.100, 2.3.1.-, 2.3.1.85 | fabG [b1093] | -
3-hydroxyacyl-[acyl-carrier-protein] dehydratase (n-C10:0) | (R)-3-Hydroxydecanoyl-[acyl-carrier protein] -> H2O + trans-Dec-2-enoyl-[acyl-carrier protein] | cytoplasm | 2.3.1.-, 2.3.1.85, 2.3.1.86 | fabA [b0954] or fabZ [b0180] | -
enoyl-[acyl-carrier-protein] reductase (NADH) (n-C10:0) | Nicotinamide adenine dinucleotide - reduced + trans-Dec-2-enoyl-[acyl-carrier protein] + H+ -> Nicotinamide adenine dinucleotide + Decanoyl-ACP (n-C10:0ACP) | cytoplasm | 2.3.1.- | fabI [b1288] | -
3-oxoacyl-[acyl-carrier-protein] synthase (n-C12:0) | H+ + Malonyl-[acyl-carrier protein] + Decanoyl-ACP (n-C10:0ACP) -> 3-Oxododecanoyl-[acyl-carrier protein] + acyl carrier protein + CO2 | cytoplasm | 2.3.1.86 | fabF [b1095] or fabB [b2323] | -
3-oxoacyl-[acyl-carrier-protein] reductase (n-C12:0) | Nicotinamide adenine dinucleotide phosphate - reduced + H+ + 3-Oxododecanoyl-[acyl-carrier protein] <-> (R)-3-Hydroxydodecanoyl-[acyl-carrier protein] + Nicotinamide adenine dinucleotide phosphate | cytoplasm | 1.1.1.100, 2.3.1.-, 2.3.1.85 | fabG [b1093] | -
3-hydroxyacyl-[acyl-carrier-protein] dehydratase (n-C12:0) | (R)-3-Hydroxydodecanoyl-[acyl-carrier protein] -> trans-Dodec-2-enoyl-[acyl-carrier protein] + H2O | cytoplasm | 2.3.1.-, 2.3.1.85, 2.3.1.86 | fabZ [b0180] or fabA [b0954] | -
enoyl-[acyl-carrier-protein] reductase (NADH) (n-C12:0) | trans-Dodec-2-enoyl-[acyl-carrier protein] + Nicotinamide adenine dinucleotide - reduced + H+ -> Dodecanoyl-ACP (n-C12:0ACP) + Nicotinamide adenine dinucleotide | cytoplasm | 2.3.1.- | fabI [b1288] | -
3-oxoacyl-[acyl-carrier-protein] synthase (n-C14:0) | Dodecanoyl-ACP (n-C12:0ACP) + H+ + Malonyl-[acyl-carrier protein] -> 3-Oxotetradecanoyl-[acyl-carrier protein] + acyl carrier protein + CO2 | cytoplasm | 2.3.1.86 | fabB [b2323] or fabF [b1095] | -
3-oxoacyl-[acyl-carrier-protein] reductase (n-C14:0) | 3-Oxotetradecanoyl-[acyl-carrier protein] + H+ + Nicotinamide adenine dinucleotide phosphate - reduced <-> Nicotinamide adenine dinucleotide phosphate + (R)-3-Hydroxytetradecanoyl-[acyl-carrier protein] | cytoplasm | 1.1.1.100, 2.3.1.-, 2.3.1.85 | fabG [b1093] | -
3-hydroxyacyl-[acyl-carrier-protein] dehydratase (n-C14:0) | (R)-3-Hydroxytetradecanoyl-[acyl-carrier protein] -> H2O + trans-Tetradec-2-enoyl-[acyl-carrier protein] | cytoplasm | 2.3.1.-, 2.3.1.85, 2.3.1.86 | fabA [b0954] or fabZ [b0180] | -
enoyl-[acyl-carrier-protein] reductase (NADH) (n-C14:0) | trans-Tetradec-2-enoyl-[acyl-carrier protein] + Nicotinamide adenine dinucleotide - reduced + H+ -> Nicotinamide adenine dinucleotide + Myristoyl-ACP (n-C14:0ACP) | cytoplasm | 2.3.1.- | fabI [b1288] | -
3-oxoacyl-[acyl-carrier-protein] synthase (n-C16:0) | Myristoyl-ACP (n-C14:0ACP) + H+ + Malonyl-[acyl-carrier protein] -> 3-Oxohexadecanoyl-[acyl-carrier protein] + acyl carrier protein + CO2 | cytoplasm | 2.3.1.86 | fabB [b2323] or fabF [b1095] | -
3-oxoacyl-[acyl-carrier-protein] reductase (n-C16:0) | Nicotinamide adenine dinucleotide phosphate - reduced + 3-Oxohexadecanoyl-[acyl-carrier protein] + H+ <-> Nicotinamide adenine dinucleotide phosphate + R-3-hydroxypalmitoyl-[acyl-carrier protein] | cytoplasm | 1.1.1.100, 2.3.1.-, 2.3.1.85 | fabG [b1093] | -
3-hydroxyacyl-[acyl-carrier-protein] dehydratase (n-C16:0) | R-3-hydroxypalmitoyl-[acyl-carrier protein] -> H2O + trans-Hexadec-2-enoyl-[acyl-carrier protein] | cytoplasm | 2.3.1.-, 2.3.1.85, 2.3.1.86 | fabA [b0954] or fabZ [b0180] | -
enoyl-[acyl-carrier-protein] reductase (NADH) (n-C16:0) | trans-Hexadec-2-enoyl-[acyl-carrier protein] + Nicotinamide adenine dinucleotide - reduced + H+ -> Nicotinamide adenine dinucleotide + Palmitoyl-ACP (n-C16:0ACP) | cytoplasm | 1.3.1.9 | fabI [b1288] | -
3-oxoacyl-[acyl-carrier-protein] synthase (n-C18:0) | Palmitoyl-ACP (n-C16:0ACP) + H+ + Malonyl-[acyl-carrier protein] -> acyl carrier protein + CO2 + 3-Oxooctadecanoyl-[acyl-carrier protein] | cytoplasm | 2.3.1.41 | fabF [b1095] or fabB [b2323] | -
3-oxoacyl-[acyl-carrier-protein] reductase (n-C18:0) | Nicotinamide adenine dinucleotide phosphate - reduced + 3-Oxooctadecanoyl-[acyl-carrier protein] + H+ <-> Nicotinamide adenine dinucleotide phosphate + (R)-3-Hydroxyoctadecanoyl-[acyl-carrier protein] | cytoplasm | 1.1.1.100 | fabG [b1093] | -
3-hydroxyacyl-[acyl-carrier-protein] dehydratase (n-C18:0) | (R)-3-Hydroxyoctadecanoyl-[acyl-carrier protein] -> H2O + trans-octadec-2-enoyl-[acyl-carrier protein] | cytoplasm | 2.3.1.-, 4.2.1.-, 4.2.1.61 | fabA [b0954] or fabZ [b0180] | -
enoyl-[acyl-carrier-protein] reductase (NADH) (n-C18:0) | H+ + Nicotinamide adenine dinucleotide - reduced + trans-octadec-2-enoyl-[acyl-carrier protein] -> Nicotinamide adenine dinucleotide + Octadecanoyl-ACP (n-C18:0ACP) | cytoplasm | 1.3.1.9 | fabI [b1288] | -
enoyl-[acyl-carrier-protein] reductase (NADPH) (n-C18:0) | Nicotinamide adenine dinucleotide phosphate - reduced + trans-octadec-2-enoyl-[acyl-carrier protein] + H+ -> Nicotinamide adenine dinucleotide phosphate + Octadecanoyl-ACP (n-C18:0ACP) | cytoplasm | 1.3.1.10 | fabI [b1288] | -
acyl-[acyl-carrier-protein] synthetase (n-C14:0) | acyl carrier protein + tetradecanoate (n-C14:0) + ATP -> AMP + Diphosphate + Myristoyl-ACP (n-C14:0ACP) | cytoplasm | 6.2.1.20 | aas [b2836] and acpP [b1094] | -
fatty-acyl-ACP hydrolase | Myristoyl-ACP (n-C14:0ACP) + H2O -> acyl carrier protein + tetradecanoate (n-C14:0) + H+ | cytoplasm | 3.1.2.14 | acpH [b0404] | -
acyl-[acyl-carrier-protein] synthetase  (n-C14:1) | acyl carrier protein + tetradecenoate (n-C14:1) + ATP -> cis-tetradec-7-enoyl-[acyl-carrier protein] (n-C14:1) + AMP + Diphosphate | cytoplasm | 6.2.1.20 | aas [b2836] and acpP [b1094] | -
3-oxoacyl-[acyl-carrier-protein] synthase (n-C16:1) | cis-tetradec-7-enoyl-[acyl-carrier protein] (n-C14:1) + H+ + Malonyl-[acyl-carrier protein] -> 3-oxo-cis-palm-9-eoyl-[acyl-carrier protein] + acyl carrier protein + CO2 | cytoplasm | 2.3.1.41 | fabB [b2323] | -
3-oxoacyl-[acyl-carrier-protein] reductase (n-C16:1) | Nicotinamide adenine dinucleotide phosphate - reduced + H+ + 3-oxo-cis-palm-9-eoyl-[acyl-carrier protein] -> (R)-3-hydroxy-cis-palm-9-eoyl-[acyl-carrier protein] + Nicotinamide adenine dinucleotide phosphate | cytoplasm | 1.1.1.100 | fabG [b1093] | -
3-hydroxyacyl-[acyl-carrier-protein] dehydratase (n-C16:1) | (R)-3-hydroxy-cis-palm-9-eoyl-[acyl-carrier protein] -> H2O + trans-3-cis-9-palmitoleoyl-[acyl-carrier protein] | cytoplasm | 4.2.1.61 | fabZ [b0180] or fabA [b0954] | -
enoyl-[acyl-carrier-protein] reductase (NADH) (n-C16:1) | trans-3-cis-9-palmitoleoyl-[acyl-carrier protein] + Nicotinamide adenine dinucleotide - reduced + H+ -> Nicotinamide adenine dinucleotide + cis-hexadec-9-enoyl-[acyl-carrier protein] (n-C16:1) | cytoplasm | 1.3.1.9 | fabI [b1288] | -
3-oxoacyl-[acyl-carrier-protein] synthase (n-C18:1) | cis-hexadec-9-enoyl-[acyl-carrier protein] (n-C16:1) + H+ + Malonyl-[acyl-carrier protein] -> 3-oxo-cis-vacc-11-enoyl-[acyl-carrier protein] + acyl carrier protein + CO2 | cytoplasm | 2.3.1.179 | fabF [b1095] | -
3-oxoacyl-[acyl-carrier-protein] reductase (n-C18:1) | Nicotinamide adenine dinucleotide phosphate - reduced + 3-oxo-cis-vacc-11-enoyl-[acyl-carrier protein] + H+ -> (R)-3-hydroxy-cis-vacc-11-enoyl-[acyl-carrier protein] + Nicotinamide adenine dinucleotide phosphate | cytoplasm | 1.1.1.100 | fabG [b1093] | -
3-hydroxyacyl-[acyl-carrier-protein] dehydratase (n-C18:1) | (R)-3-hydroxy-cis-vacc-11-enoyl-[acyl-carrier protein] -> H2O + trans-3-cis-11-vacceoyl-[acyl-carrier protein] | cytoplasm | 4.2.1.61 | fabA [b0954] or fabZ [b0180] | -
enoyl-[acyl-carrier-protein] reductase (NADH) (n-C18:1) | Nicotinamide adenine dinucleotide - reduced + H+ + trans-3-cis-11-vacceoyl-[acyl-carrier protein] -> Nicotinamide adenine dinucleotide + cis-octadec-11-enoyl-[acyl-carrier protein] (n-C18:1) | cytoplasm | 1.3.1.9 | fabI [b1288] | -
enoyl-[acyl-carrier-protein] reductase (NADPH) (n-C18:1) | Nicotinamide adenine dinucleotide phosphate - reduced + H+ + trans-3-cis-11-vacceoyl-[acyl-carrier protein] -> Nicotinamide adenine dinucleotide phosphate + cis-octadec-11-enoyl-[acyl-carrier protein] (n-C18:1) | cytoplasm | 1.3.1.10 | fabI [b1288] | -
acyl-[acyl-carrier-protein] synthetase  (n-C16:0) | acyl carrier protein + Hexadecanoate (n-C16:0) + ATP -> AMP + Diphosphate + Palmitoyl-ACP (n-C16:0ACP) | cytoplasm | 6.2.1.20 | aas [b2836] and acpP [b1094] | -
fatty-acyl-ACP hydrolase | H2O + Palmitoyl-ACP (n-C16:0ACP) -> acyl carrier protein + Hexadecanoate (n-C16:0) + H+ | cytoplasm | 3.1.2.14 | acpH [b0404] | -
acyl-[acyl-carrier-protein] synthetase  (n-C16:1) | Hexadecenoate (n-C16:1) + acyl carrier protein + ATP -> AMP + cis-hexadec-9-enoyl-[acyl-carrier protein] (n-C16:1) + Diphosphate | cytoplasm | - | aas [b2836] and acpP [b1094] | -
fatty-acyl-ACP hydrolase | cis-hexadec-9-enoyl-[acyl-carrier protein] (n-C16:1) + H2O -> Hexadecenoate (n-C16:1) + acyl carrier protein + H+ | cytoplasm | 3.1.2.14 | acpH [b0404] | -
acyl-[acyl-carrier-protein] synthetase  (n-C18:1) | octadecenoate (n-C18:1) + acyl carrier protein + ATP -> AMP + Diphosphate + cis-octadec-11-enoyl-[acyl-carrier protein] (n-C18:1) | cytoplasm | - | aas [b2836] and acpP [b1094] | -
acyl-[acyl-carrier-protein] synthetase  (n-C18:0) | acyl carrier protein + octadecanoate (n-C18:0) + ATP -> AMP + Diphosphate + Octadecanoyl-ACP (n-C18:0ACP) | cytoplasm | 6.2.1.20 | aas [b2836] and acpP [b1094] | -
acyl-[acyl-carrier-protein] synthetase  (n-C12:0) | Dodecanoate (n-C12:0) + acyl carrier protein + ATP -> Dodecanoyl-ACP (n-C12:0ACP) + AMP + Diphosphate | cytoplasm | 6.2.1. | aas [b2836] and acpP [b1094] | -
fatty-acyl-ACP hydrolase | Dodecanoyl-ACP (n-C12:0ACP) + H2O -> Dodecanoate (n-C12:0) + acyl carrier protein + H+ | cytoplasm | 3.1.2.21 | acpH [b0404] | -
acyl-[acyl-carrier-protein] synthetase  (n-C10:0) | Decanoate (n-C10:0) + acyl carrier protein + ATP -> AMP + Diphosphate + Decanoyl-ACP (n-C10:0ACP) | cytoplasm | 6.2.1.20 | aas [b2836] and acpP [b1094] | -
fatty-acyl-ACP hydrolase | H2O + Decanoyl-ACP (n-C10:0ACP) -> acyl carrier protein + Decanoate (n-C10:0) + H+ | cytoplasm | 3.1.2.21 | acpH [b0404] | -
acyl-[acyl-carrier-protein] synthetase  (n-C8:0) | octanoate (n-C8:0) + acyl carrier protein + ATP -> AMP + Diphosphate + Octanoyl-ACP (n-C8:0ACP) | cytoplasm | 6.2.1. | aas [b2836] and acpP [b1094] | -
fatty-acyl-ACP hydrolase | H2O + Octanoyl-ACP (n-C8:0ACP) -> acyl carrier protein + H+ + octanoate (n-C8:0) | cytoplasm | 3.1.2.21 | acpH [b0404] | -
enoyl-[acyl-carrier-protein] reductase (NADPH) (n-C16:1) | Nicotinamide adenine dinucleotide phosphate - reduced + trans-3-cis-9-palmitoleoyl-[acyl-carrier protein] + H+ -> Nicotinamide adenine dinucleotide phosphate + cis-hexadec-9-enoyl-[acyl-carrier protein] (n-C16:1) | cytoplasm | 1.3.1.10 | fabI [b1288] | -
fatty-acyl-ACP hydrolase | H2O + cis-tetradec-7-enoyl-[acyl-carrier protein] (n-C14:1) -> acyl carrier protein + H+ + tetradecenoate (n-C14:1) | cytoplasm | 3.1.2.14 | acpH [b0404] | -
enoyl-[acyl-carrier-protein] reductase (NADPH) (n-C16:0) | Nicotinamide adenine dinucleotide phosphate - reduced + H+ + trans-Hexadec-2-enoyl-[acyl-carrier protein] -> Nicotinamide adenine dinucleotide phosphate + Palmitoyl-ACP (n-C16:0ACP) | cytoplasm | 1.3.1.10 | fabI [b1288] | -
enoyl-[acyl-carrier-protein] reductase (NADPH) (n-C14:0) | Nicotinamide adenine dinucleotide phosphate - reduced + trans-Tetradec-2-enoyl-[acyl-carrier protein] + H+ -> Nicotinamide adenine dinucleotide phosphate + Myristoyl-ACP (n-C14:0ACP) | cytoplasm | 2.3.1.86 | fabI [b1288] | -
enoyl-[acyl-carrier-protein] reductase (NADPH) (n-C12:0) | Nicotinamide adenine dinucleotide phosphate - reduced + trans-Dodec-2-enoyl-[acyl-carrier protein] + H+ -> Dodecanoyl-ACP (n-C12:0ACP) + Nicotinamide adenine dinucleotide phosphate | cytoplasm | 2.3.1.86 | fabI [b1288] | -
enoyl-[acyl-carrier-protein] reductase (NADPH) (n-C10:0) | Nicotinamide adenine dinucleotide phosphate - reduced + trans-Dec-2-enoyl-[acyl-carrier protein] + H+ -> Decanoyl-ACP (n-C10:0ACP) + Nicotinamide adenine dinucleotide phosphate | cytoplasm | 2.3.1.86 | fabI [b1288] | -
trans-2-decenoyl-ACP isomerase | trans-Dec-2-enoyl-[acyl-carrier protein] <-> cis-dec-3-enoyl-[acyl-carrier protein] (n-C10:1) | cytoplasm | - | fabA [b0954] | -
3-oxoacyl-[acyl-carrier-protein] synthase (n-C12:1) | H+ + cis-dec-3-enoyl-[acyl-carrier protein] (n-C10:1) + Malonyl-[acyl-carrier protein] -> 3-oxo-cis-dodec-5-enoyl-[acyl-carrier protein] + acyl carrier protein + CO2 | cytoplasm | 2.3.1.41 | fabB [b2323] | -
3-oxoacyl-[acyl-carrier-protein] reductase (n-C12:1) | Nicotinamide adenine dinucleotide phosphate - reduced + 3-oxo-cis-dodec-5-enoyl-[acyl-carrier protein] + H+ -> (R)-3-hydroxy-cis-dodec-5-enoyl-[acyl-carrier protein] + Nicotinamide adenine dinucleotide phosphate | cytoplasm | 1.1.1.100 | fabG [b1093] | -
3-hydroxyacyl-[acyl-carrier-protein] dehydratase (n-C12:1) | (R)-3-hydroxy-cis-dodec-5-enoyl-[acyl-carrier protein] -> trans-3-cis-5-dodecenoyl-[acyl-carrier protein] + H2O | cytoplasm | 4.2.1.61 | fabZ [b0180] or fabA [b0954] | -
enoyl-[acyl-carrier-protein] reductase (NADH) (n-C12:1) | trans-3-cis-5-dodecenoyl-[acyl-carrier protein] + Nicotinamide adenine dinucleotide - reduced + H+ -> Nicotinamide adenine dinucleotide + cis-dodec-5-enoyl-[acyl-carrier protein] (n-C12:1) | cytoplasm | 1.3.1.9 | fabI [b1288] | -
3-oxoacyl-[acyl-carrier-protein] synthase (n-C14:1) | cis-dodec-5-enoyl-[acyl-carrier protein] (n-C12:1) + Malonyl-[acyl-carrier protein] + H+ -> acyl carrier protein + CO2 + 3-oxo-cis-myristol-7-eoyl-[acyl-carrier protein] | cytoplasm | 2.3.1.41 | fabB [b2323] | -
3-oxoacyl-[acyl-carrier-protein] reductase (n-C14:1) | 3-oxo-cis-myristol-7-eoyl-[acyl-carrier protein] + H+ + Nicotinamide adenine dinucleotide phosphate - reduced -> Nicotinamide adenine dinucleotide phosphate + (R)-3-hydroxy-cis-myristol-7-eoyl-[acyl-carrier protein] | cytoplasm | 1.1.1.100 | fabG [b1093] | -
3-hydroxyacyl-[acyl-carrier-protein] dehydratase (n-C14:1) | (R)-3-hydroxy-cis-myristol-7-eoyl-[acyl-carrier protein] -> H2O + trans-3-cis-7-myristoleoyl-[acyl-carrier protein] | cytoplasm | 4.2.1.61 | fabA [b0954] or fabZ [b0180] | -
enoyl-[acyl-carrier-protein] reductase (NADH) (n-C14:1) | trans-3-cis-7-myristoleoyl-[acyl-carrier protein] + H+ + Nicotinamide adenine dinucleotide - reduced -> Nicotinamide adenine dinucleotide + cis-tetradec-7-enoyl-[acyl-carrier protein] (n-C14:1) | cytoplasm | 1.3.1.9 | fabI [b1288] | -
enoyl-[acyl-carrier-protein] reductase (NADPH) (n-C14:1) | Nicotinamide adenine dinucleotide phosphate - reduced + trans-3-cis-7-myristoleoyl-[acyl-carrier protein] + H+ -> cis-tetradec-7-enoyl-[acyl-carrier protein] (n-C14:1) + Nicotinamide adenine dinucleotide phosphate | cytoplasm | 1.3.1.10 | fabI [b1288] | -
enoyl-[acyl-carrier-protein] reductase (NADPH) (n-C12:1) | Nicotinamide adenine dinucleotide phosphate - reduced + trans-3-cis-5-dodecenoyl-[acyl-carrier protein] + H+ -> Nicotinamide adenine dinucleotide phosphate + cis-dodec-5-enoyl-[acyl-carrier protein] (n-C12:1) | cytoplasm | 1.3.1.10 | fabI [b1288] | -
enoyl-[acyl-carrier-protein] reductase (NADPH) (n-C8:0) | Nicotinamide adenine dinucleotide phosphate - reduced + trans-Oct-2-enoyl-[acyl-carrier protein] + H+ -> Nicotinamide adenine dinucleotide phosphate + Octanoyl-ACP (n-C8:0ACP) | cytoplasm | 2.3.1.86 | fabI [b1288] | -
enoyl-[acyl-carrier-protein] reductase (NADPH) (n-C6:0) | Nicotinamide adenine dinucleotide phosphate - reduced + trans-Hex-2-enoyl-[acyl-carrier protein] + H+ -> Hexanoyl-ACP (n-C6:0ACP) + Nicotinamide adenine dinucleotide phosphate | cytoplasm | 2.3.1.86 | fabI [b1288] | -
enoyl-[acyl-carrier-protein] reductase (NADPH) (n-C4:0) | But-2-enoyl-[acyl-carrier protein] + H+ + Nicotinamide adenine dinucleotide phosphate - reduced -> Nicotinamide adenine dinucleotide phosphate + Butyryl-ACP (n-C4:0ACP) | cytoplasm | 2.3.1.86 | fabI [b1288] | -
D-alanine-D-alanine ligase (reversible) | 2 D-Alanine + ATP <-> D-Alanyl-D-alanine + Phosphate + H+ + ADP | cytoplasm | 6.3.2.4 | ddlA [b0381] or ddlB [b0092] | -
UDP-N-acetylmuramoyl-L-alanyl-D-glutamyl-meso-2,6-diaminopimeloyl-D-alanyl-D-alanine synthetase | UDP-N-acetylmuramoyl-L-alanyl-D-gamma-glutamyl-meso-2,6-diaminopimelate + D-Alanyl-D-alanine + ATP -> UDP-N-acetylmuramoyl-L-alanyl-D-glutamyl-meso-2,6-diaminopimeloyl-D-alanyl-D-alanine + ADP + H+ + Phosphate | cytoplasm | 6.3.2.10 | murF [b0086] | -
phospho-N-acetylmuramoyl-pentapeptide-transferase (meso-2,6-diaminopimelate) | UDP-N-acetylmuramoyl-L-alanyl-D-glutamyl-meso-2,6-diaminopimeloyl-D-alanyl-D-alanine + Undecaprenyl phosphate -> Undecaprenyl-diphospho-N-acetylmuramoyl-L-alanyl-D-glutamyl-meso-2,6-diaminopimeloyl-D-alanyl-D-alanine + UMP | cytoplasm | 2.7.8.13 | mraY [b0087] | -
UDP-N-acetylglucosamine-N-acetylmuramyl-(pentapeptide)pyrophosphoryl-undecaprenol N-acetylglucosamine transferase | Undecaprenyl-diphospho-N-acetylmuramoyl-L-alanyl-D-glutamyl-meso-2,6-diaminopimeloyl-D-alanyl-D-alanine + UDP-N-acetyl-D-glucosamine -> Undecaprenyl-diphospho-N-acetylmuramoyl-(N-acetylglucosamine)-L-ala-D-glu-meso-2,6-diaminopimeloyl-D-ala-D-ala + UDP + H+ | cytoplasm | 2.4.1.227 | murG [b0090] | -
Ethanolamine ammonia-lyase | Ethanolamine -> Acetaldehyde + Ammonium | cytoplasm | 4.3.1.7 | eutC [b2440] and eutB [b2441] | -
fatty-acid-CoA ligase (decanoate transport via vectoral Co-A coupling) | H+ [periplasm] + Coenzyme A [cytoplasm] + ATP [cytoplasm] + Decanoate (n-C10:0) [periplasm] -> AMP [cytoplasm] + Diphosphate [cytoplasm] + Decanoyl-CoA (n-C10:0CoA) [cytoplasm] + H+ [cytoplasm] | several | - | fadD [b1805] or fadK [b1701] | -
fatty-acid-CoA thioesterase (decanoate) | H2O + Decanoyl-CoA (n-C10:0CoA) -> Coenzyme A + Decanoate (n-C10:0) + H+ | cytoplasm | 3.1.2.2 | tesB [b0452] | -
fatty-acid-CoA ligase (dodecanoate transport via vectoral Co-A coupling) | Dodecanoate (n-C12:0) [periplasm] + H+ [periplasm] + Coenzyme A [cytoplasm] + ATP [cytoplasm] -> AMP [cytoplasm] + Diphosphate [cytoplasm] + Dodecanoyl-CoA (n-C12:0CoA) [cytoplasm] + H+ [cytoplasm] | several | - | fadK [b1701] or fadD [b1805] | -
fatty-acid-CoA thioesterase (dodecanoate) | H2O + Dodecanoyl-CoA (n-C12:0CoA) -> Dodecanoate (n-C12:0) + Coenzyme A + H+ | cytoplasm | 3.1.2.2 | tesB [b0452] | -
fatty-acid-CoA ligase (tetradecanoate transport via vectoral Co-A coupling) | H+ [periplasm] + tetradecanoate (n-C14:0) [periplasm] + Coenzyme A [cytoplasm] + ATP [cytoplasm] -> AMP [cytoplasm] + Tetradecanoyl-CoA (n-C14:0CoA) [cytoplasm] + H+ [cytoplasm] + Diphosphate [cytoplasm] | several | - | fadK [b1701] or fadD [b1805] | -
fatty-acid-CoA thioesterase (tetradecanoate) | H2O + Tetradecanoyl-CoA (n-C14:0CoA) -> Coenzyme A + tetradecanoate (n-C14:0) + H+ | cytoplasm | 3.1.2.2 | tesB [b0452] | -
fatty-acid-CoA ligase (tetradecenoate transport via vectoral Co-A coupling) | Coenzyme A [cytoplasm] + H+ [periplasm] + tetradecenoate (n-C14:1) [periplasm] + ATP [cytoplasm] -> AMP [cytoplasm] + Tetradecenoyl-CoA (n-C14:1CoA) [cytoplasm] + Diphosphate [cytoplasm] + H+ [cytoplasm] | several | - | fadK [b1701] or fadD [b1805] | -
fatty-acid-CoA thioesterase (tetradecenoate) | Tetradecenoyl-CoA (n-C14:1CoA) + H2O -> Coenzyme A + tetradecenoate (n-C14:1) + H+ | cytoplasm | - | tesB [b0452] | -
fatty-acid-CoA ligase (hexadecanoate transport via vectoral Co-A coupling) | Coenzyme A [cytoplasm] + H+ [periplasm] + Hexadecanoate (n-C16:0) [periplasm] + ATP [cytoplasm] -> AMP [cytoplasm] + Palmitoyl-CoA (n-C16:0CoA) [cytoplasm] + Diphosphate [cytoplasm] + H+ [cytoplasm] | several | - | fadK [b1701] or fadD [b1805] | -
fatty-acid-CoA thioesterase (hexadecanoate) | H2O + Palmitoyl-CoA (n-C16:0CoA) -> Coenzyme A + Hexadecanoate (n-C16:0) + H+ | cytoplasm | 3.1.2.2, 3.1.2.22 | tesB [b0452] | -
fatty-acid-CoA ligase (hexadecenoate transport via vectoral Co-A coupling) | Coenzyme A [cytoplasm] + H+ [periplasm] + Hexadecenoate (n-C16:1) [periplasm] + ATP [cytoplasm] -> AMP [cytoplasm] + Diphosphate [cytoplasm] + H+ [cytoplasm] + Hexadecenoyl-CoA (n-C16:1CoA) [cytoplasm] | several | - | fadD [b1805] or fadK [b1701] | -
fatty-acid-CoA thioesterase (hexadecenoate) | H2O + Hexadecenoyl-CoA (n-C16:1CoA) -> Hexadecenoate (n-C16:1) + Coenzyme A + H+ | cytoplasm | - | tesB [b0452] | -
fatty-acid-CoA ligase (octadecanoate transport via vectoral Co-A coupling) | H+ [periplasm] + Coenzyme A [cytoplasm] + octadecanoate (n-C18:0) [periplasm] + ATP [cytoplasm] -> Diphosphate [cytoplasm] + Stearoyl-CoA (n-C18:0CoA) [cytoplasm] + H+ [cytoplasm] + AMP [cytoplasm] | several | - | fadK [b1701] or fadD [b1805] | -
fatty-acid-CoA thioesterase (octadecanoate) | H2O + Stearoyl-CoA (n-C18:0CoA) -> H+ + Coenzyme A + octadecanoate (n-C18:0) | cytoplasm | 3.1.2.2 | tesB [b0452] | -
fatty-acid-CoA ligase (octadecenoate transport via vectoral Co-A coupling) | H+ [periplasm] + octadecenoate (n-C18:1) [periplasm] + Coenzyme A [cytoplasm] + ATP [cytoplasm] -> Diphosphate [cytoplasm] + H+ [cytoplasm] + AMP [cytoplasm] + Octadecenoyl-CoA (n-C18:1CoA) [cytoplasm] | several | - | fadD [b1805] or fadK [b1701] | -
fatty-acid-CoA thioesterase (octadecenoate) | Octadecenoyl-CoA (n-C18:1CoA) + H2O -> Coenzyme A + octadecenoate (n-C18:1) + H+ | cytoplasm | - | tesB [b0452] | -
fatty-acid-CoA ligase (hexanoate transport via vectoral Co-A coupling) | H+ [periplasm] + Hexanoate (n-C6:0) [periplasm] + Coenzyme A [cytoplasm] + ATP [cytoplasm] -> H+ [cytoplasm] + Hexanoyl-CoA (n-C6:0CoA) [cytoplasm] + Diphosphate [cytoplasm] + AMP [cytoplasm] | several | - | fadD [b1805] or fadK [b1701] | -
fatty-acid-CoA thioesterase (hexanoate) | H2O + Hexanoyl-CoA (n-C6:0CoA) -> Coenzyme A + Hexanoate (n-C6:0) + H+ | cytoplasm | - | tesB [b0452] | -
fatty-acid-CoA ligase (octanoate transport via vectoral Co-A coupling) | Coenzyme A [cytoplasm] + H+ [periplasm] + octanoate (n-C8:0) [periplasm] + ATP [cytoplasm] -> AMP [cytoplasm] + Diphosphate [cytoplasm] + Octanoyl-CoA (n-C8:0CoA) [cytoplasm] + H+ [cytoplasm] | several | - | fadD [b1805] or fadK [b1701] | -
fatty-acid-CoA thioesterase (octanoate) | H2O + Octanoyl-CoA (n-C8:0CoA) -> Coenzyme A + octanoate (n-C8:0) + H+ | cytoplasm | - | tesB [b0452] | -
glucosamine-1-phosphate N-acetyltransferase | Acetyl-CoA + D-Glucosamine 1-phosphate -> Coenzyme A + H+ + N-Acetyl-D-glucosamine 1-phosphate | cytoplasm | 2.3.1.157, 2.3.1.4 | glmU [b3730] | -
UDP-N-acetylglucosamine diphosphorylase | UTP + N-Acetyl-D-glucosamine 1-phosphate + H+ -> UDP-N-acetyl-D-glucosamine + Diphosphate | cytoplasm | 2.7.7.23 | glmU [b3730] | -
UDP-N-acetylglucosamine:undecaprenylphosphate N-acetylglucosamine -1-phosphate transferase | UDP-N-acetyl-D-glucosamine + Undecaprenyl phosphate -> UMP + Undecaprenyl diphospho N-acetyl-glucosamine | cytoplasm | - | wecA [b3784] | -
UDP-N-acetyl-D-mannosaminuronic acid transferase | Undecaprenyl diphospho N-acetyl-glucosamine + UDP-N-acetyl-D-mannosaminouronate -> Undecaprenyl-diphospho-N-acetylglucosamine-N-acetylmannosaminuronate + UDP + H+ | cytoplasm | 2.4.1.180 | rffM [b3794] | -
dTDP-N-4-acetamido-4,6-dideoxy-D-galactose transferase | Undecaprenyl-diphospho-N-acetylglucosamine-N-acetylmannosaminuronate + dTDP-4-acetamido-4,6-dideoxy-D-galactose -> dTDP + Undecaprenyl-diphospho N-acetylglucosamine-N-acetylmannosaminuronate-N-acetamido-4,6-dideoxy-D-galactose + H+ | cytoplasm | 2.4.1.325 | wecF [b4481] | -
UDP-N-acetylglucosamine 2-epimerase | UDP-N-acetyl-D-glucosamine <-> UDP-N-acetyl-D-mannosamine | cytoplasm | 5.1.3.14 | wecB [b3786] | -
UDP-N-acetyl-D-mannosamine oxidoreductase | H2O + UDP-N-acetyl-D-mannosamine + 2 Nicotinamide adenine dinucleotide -> UDP-N-acetyl-D-mannosaminouronate + 2 Nicotinamide adenine dinucleotide - reduced + 3 H+ | cytoplasm | 1.1.1.336 | wecC [b3787] | -
UDP-N-acetylglucosamine 1-carboxyvinyltransferase | Phosphoenolpyruvate + UDP-N-acetyl-D-glucosamine -> UDP-N-acetyl-3-O-(1-carboxyvinyl)-D-glucosamine + Phosphate | cytoplasm | 2.5.1.7 | murA [b3189] | -
UDP-N-acetylenolpyruvoylglucosamine reductase | Nicotinamide adenine dinucleotide phosphate - reduced + H+ + UDP-N-acetyl-3-O-(1-carboxyvinyl)-D-glucosamine -> Nicotinamide adenine dinucleotide phosphate + UDP-N-acetylmuramate | cytoplasm | 1.3.1.98 | murB [b3972] | -
UDP-N-acetylmuramoyl-L-alanine synthetase | L-Alanine + UDP-N-acetylmuramate + ATP -> Phosphate + ADP + H+ + UDP-N-acetylmuramoyl-L-alanine | cytoplasm | 6.3.2.8 | murC [b0091] | -
UDP-N-acetylmuramoyl-L-alanyl-D-glutamate synthetase | UDP-N-acetylmuramoyl-L-alanine + D-Glutamate + ATP -> Phosphate + ADP + H+ + UDP-N-acetylmuramoyl-L-alanyl-D-glutamate | cytoplasm | 6.3.2.9 | murD [b0088] | -
UDP-N-acetylmuramoyl-L-alanyl-D-glutamyl-meso-2,6-diaminopimelate synthetase | meso-2,6-Diaminoheptanedioate + UDP-N-acetylmuramoyl-L-alanyl-D-glutamate + ATP -> Phosphate + ADP + H+ + UDP-N-acetylmuramoyl-L-alanyl-D-gamma-glutamyl-meso-2,6-diaminopimelate | cytoplasm | 6.3.2.13 | murE [b0085] | -
glucose-1-phosphate thymidylyltransferase | dTTP + H+ + D-Glucose 1-phosphate -> dTDPglucose + Diphosphate | cytoplasm | 2.7.7.24 | rfbA [b2039] or rffH [b3789] | -
dTDPglucose 4,6-dehydratase | dTDPglucose -> dTDP-4-dehydro-6-deoxy-D-glucose + H2O | cytoplasm | 4.2.1.46 | rffG [b3788] or rfbB [b2041] | -
dTDP-4-amino-4,6-dideoxy-D-glucose transaminase | L-Glutamate + dTDP-4-dehydro-6-deoxy-D-glucose -> 2-Oxoglutarate + dTDP-4-amino-4,6-dideoxy-D-galactose | cytoplasm | 2.6.1.59 | wecE [b3791] | -
dTDP-4-amino-4,6-dideoxy-D-glucose acetyltransferase | Acetyl-CoA + dTDP-4-amino-4,6-dideoxy-D-galactose -> Coenzyme A + dTDP-4-acetamido-4,6-dideoxy-D-galactose + H+ | cytoplasm | 2.3.1.210 | rffC [b3790] | -
dTDP-4-dehydrorhamnose 3,5-epimerase | dTDP-4-dehydro-6-deoxy-D-glucose -> dTDP-4-dehydro-6-deoxy-L-mannose | cytoplasm | 5.1.3.13 | rfbC [b2038] | -
dTDP-4-dehydrorhamnose reductase | Nicotinamide adenine dinucleotide phosphate - reduced + dTDP-4-dehydro-6-deoxy-L-mannose + H+ -> Nicotinamide adenine dinucleotide phosphate + dTDP-L-rhamnose | cytoplasm | 1.1.1.133 | rfbD [b2040] | -
UTP-glucose-1-phosphate uridylyltransferase (irreversible) | UTP + D-Glucose 1-phosphate + H+ -> UDPglucose + Diphosphate | cytoplasm | 2.7.7.64, 2.7.7.9 | galU [b1236] | -
UDPglucose 6-dehydrogenase | UDPglucose + 2 Nicotinamide adenine dinucleotide + H2O -> UDP-D-glucuronate + 2 Nicotinamide adenine dinucleotide - reduced + 3 H+ | cytoplasm | 1.1.1.22 | ugd [b2028] | -
glutamine-fructose-6-phosphate transaminase | L-Glutamine + D-Fructose 6-phosphate -> D-Glucosamine 6-phosphate + L-Glutamate | cytoplasm | 2.6.1.16 | glmS [b3729] | -
phosphoglucosamine mutase | D-Glucosamine 1-phosphate <-> D-Glucosamine 6-phosphate | cytoplasm | 5.4.2.10 | glmM [b3176] | -
glutamate racemase | D-Glutamate <-> L-Glutamate | cytoplasm | 5.1.1.3 | murI [b3967] | -
myo-inositol 1-phosphatase | H2O + 1D-myo-Inositol 1-phosphate -> Phosphate + myo-Inositol | cytoplasm | 3.1.3.25 | suhB [b2533] | -
undecaprenyl-diphosphatase | H2O + Undecaprenyl diphosphate -> Undecaprenyl phosphate + H+ + Phosphate | cytoplasm | - | ybjG [b0841] or pgpB [b1278] or bacA [b3057] | -
undecaprenyl-diphosphatase (periplasm) | H2O + Undecaprenyl diphosphate -> H+ + Phosphate + Undecaprenyl phosphate | periplasm | - | pgpB [b1278] or bacA [b3057] or ybjG [b0841] | -
UDPgalactopyranose mutase | UDPgalactose -> UDP-D-galacto-1,4-furanose | cytoplasm | 5.4.99.9 | glf [b2036] | -
GDP-4-dehydro-6-deoxy-D-mannose epimerase | GDP-4-dehydro-6-deoxy-D-mannose -> GDP-4-oxo-L-fucose | cytoplasm | 5 | fcl [b2052] | -
GDP-4-oxo-L-fucose reductase | Nicotinamide adenine dinucleotide phosphate - reduced + GDP-4-oxo-L-fucose + H+ -> GDP-L-fucose + Nicotinamide adenine dinucleotide phosphate | cytoplasm | 1.1.1.271 | fcl [b2052] | -
GDP-mannose mannosyl hydrolase | H2O + GDP-D-mannose -> D-Mannose + GDP + H+ | cytoplasm | - | gmm [b2051] | -
GDP-mannose phyrophosphatase | H2O + GDP-D-mannose -> D-Mannose 1-phosphate + GMP + 2 H+ | cytoplasm | 3.6.1.-, 3.6.1.21 | nudK [b2467] | -
mannose-1-phosphate guanylyltransferase (GDP) | D-Mannose 1-phosphate + GDP + H+ -> Phosphate + GDP-D-mannose | cytoplasm | 2.7.7.22 | cpsB [b2049] | -
GDP-D-mannose dehydratase | GDP-D-mannose -> H2O + GDP-4-dehydro-6-deoxy-D-mannose | cytoplasm | 4.2.1.47 | gmd [b2053] | -

Genes: fabA, fabZ, fabG, fabB, fabF, aas, acpP, wecF, wecA, rffM, ddlA, ddlB, fabI, eutC, eutB, acpH, tesB, fadD, fadK, glmU, rfbA, rffH, galU, fcl, gmm, nudK, glmS, murI, gmd, cpsB, suhB, mraY, glmM, rffC, wecE, rfbC, rfbD, rffG, rfbB, murE, wecC, wecB, murA, murG, murD, murC, murB, ybjG, pgpB, bacA, glf, ugd, murF

Subsystem: Cell Envelope Biosynthesis